Starch and sucrose metabolism in Enterococcus faecium E2560
Subsystem of AGORA2 Enterococcus faecium E2560, a genome-scale metabolic model of Enterococcus faecium E2560, version 2.01. It holds 9 reactions and 14 genes.

reaction | equation | compartment | EC | gene rule | PMID
BGLA: 1,4-beta-D-Glucan glucohydrolase | cellobiose + H2O -> 2 D-glucose | cytosol | 3.2.1.21 | OM7_RS14000 or OM7_RS19400 or OM7_RS08695 or OM7_RS17705 or OM7_RS08710 or OM7_RS15470 or OM7_RS12185 | -
MADGBG: beta-glucosidase (methyl-alpha-D-glucoside) | H2O + alpha-Methyl-D-glucoside <-> D-glucose + methanol | cytosol | 3.2.1.21 | OM7_RS14000 or OM7_RS19400 or OM7_RS08695 or OM7_RS17705 or OM7_RS08710 or OM7_RS15470 or OM7_RS12185 | -
MBDGBG: beta-glucosidase | H2O + beta-Methylglucoside <-> D-glucose + methanol | cytosol | 3.2.1.21 | OM7_RS14000 or OM7_RS19400 or OM7_RS08695 or OM7_RS17705 or OM7_RS12185 or OM7_RS15470 or OM7_RS08710 | -
MLTP4: Maltose phosphorylase | Maltose + phosphate <-> beta D-Glucose 1-phosphate + D-glucose | cytosol | 2.4.1.8 | (OM7_RS12900 or OM7_RS14415) and (OM7_RS14415 or OM7_RS12900) | -
TREGLUDR2: alpha,alpha-Trehalose:orthophosphate beta-D-glucosyltransferase | phosphate + Trehalose <-> beta D-Glucose 1-phosphate + D-glucose | cytosol | 2.4.1.64 | (OM7_RS14415 or OM7_RS12900) and (OM7_RS12900 or OM7_RS14415) | -
MALT: Alpha-Glucosidase | H2O + Maltose -> 2 D-glucose | cytosol | 3.2.1.20 | OM7_RS10480 | -
MALT6PH: maltose-6-phosphate hydrolase | H2O + Maltose 6-phosphate -> D-Glucose 6-phosphate + D-glucose | cytosol | 3.2.1.122 | OM7_RS21815 or OM7_RS12335 | -
MALTATr: maltose O-acetyltransferase | Acetyl-CoA + Maltose <-> Acetyl-maltose + CoA | cytosol | 2.3.1.79 | OM7_RS13470 | -
TRE6PH: trehalose-6-phosphate hydrolase | H2O + alpha,alpha-Trehalose 6-phosphate -> D-Glucose 6-phosphate + D-glucose | cytosol | 3.2.1.93 | OM7_RS14605 | -

Genes: OM7_RS14000, OM7_RS19400, OM7_RS08695, OM7_RS17705, OM7_RS08710, OM7_RS15470, OM7_RS12185, OM7_RS10480, OM7_RS21815, OM7_RS12335, OM7_RS13470, OM7_RS12900, OM7_RS14415, OM7_RS14605